Fructose and mannose metabolism in Clostridioides difficile 050 P50 2011
Subsystem of AGORA2 Clostridioides difficile 050 P50 2011, a genome-scale metabolic model of Clostridioides difficile 050 P50 2011, version 2.01. It holds 17 reactions and 34 genes.

1. ATP:D-allose 6-phosphotransferase
   D-Allose + ATP ⇌ ADP + D-Allose 6-phosphate + proton  (cytosol)
   Genes: WP_003430000.1

2. ATP:erythritol 4-phosphotransferase
   ATP + Erythritol ⇌ ADP + D-Erythritol 4-phosphate  (cytosol)
   Genes: HMPREF1123_RS03910 or HMPREF1123_RS12550 or WP_003432232.1 or glpK [WP_009893012.1]

3. D-Fructose 1-Phosphate D-Glyceraldehyde-3-Phosphate-Lyase, EC 4.1.2.13
   D-Fructose 1-phosphate ⇌ Dihydroxyacetone phosphate + D-Glyceraldehyde  (cytosol)
   Genes: HMPREF1123_RS18730 or HMPREF1123_RS18230
   Rhea 30854; KEGG R02568; MetaNetX MNXR99460

4. Triokinase, EC 2.7.1.28
   ATP + D-Glyceraldehyde → ADP + Glyceraldehyde 3-phosphate + proton  (cytosol)
   Genes: HMPREF1123_RS18465 or WP_003427250.1
   KEGG R01059; MetaNetX MNXR104940

5. Fructose-2, 6-Bisphosphate 2-Phosphatase, EC 3.1.3.46
   beta-D-fructofuranose 2,6-bisphosphate(4-) + Water → D-Fructose 6-phosphate + hydrogenphosphate  (cytosol)
   Genes: HMPREF1123_RS02095
   KEGG R02731; MetaNetX MNXR99466

6. ADP:D-fructose-6-phosphate 1-phosphotransferase
   ADP + D-Fructose 6-phosphate ⇌ AMP + D-Fructose 1,6-bisphosphate + proton  (cytosol)
   Genes: WP_003425151.1 or HMPREF1123_RS10770

7. mannitol-1-phosphate 5-dehydrogenase, EC 1.1.1.17
   D-Mannitol 1-phosphate + Nicotinamide adenine dinucleotide ⇌ D-Fructose 6-phosphate + proton + Nicotinamide adenine dinucleotide - reduced  (cytosol)
   Genes: (WP_003430719.1 or HMPREF1123_RS07395) or (WP_003430719.1 or HMPREF1123_RS07395)
   MetaNetX MNXR83262

8. Mannose-6-Phosphate Isomerase, EC 5.3.1.8
   D-Mannose 6-phosphate ⇌ D-Fructose 6-phosphate  (cytosol)
   Genes: HMPREF1123_RS08240 or WP_003430987.1
   KEGG R01819; MetaNetX MNXR101382

9. sorbitol-6-phosphate dehydrogenase, EC 1.1.1.140
   Nicotinamide adenine dinucleotide + D-Sorbitol 6-phosphate ⇌ D-Fructose 6-phosphate + proton + Nicotinamide adenine dinucleotide - reduced  (cytosol)
   Genes: HMPREF1123_RS07815 or HMPREF1123_RS07815
   MetaNetX MNXR84172

10. Fucokinase, EC 2.7.1.52
   ATP + L-fucose → ADP + L-Fucose 1-phosphate + proton  (cytosol)
   Genes: WP_003430401.1 or HMPREF1123_RS04535 or WP_003425808.1 or WP_021388233.1
   MetaNetX MNXR99595

11. mannose-1-phosphate guanylyltransferase, EC 2.7.7.13
   GTP + proton + D-Mannose 1-phosphate → GDP-alpha-D-mannose(2-) + Diphosphate  (cytosol)
   Genes: KNZ77_RS13740 [WP_003426511.1] or KNZ77_RS13740 [WP_003426511.1]
   Rhea 15232; KEGG R00885; MetaNetX MNXR101375

12. Mannose-1-Phosphate Guanylyltransferase (GDP), EC 2.7.7.22
   GDP + proton + D-Mannose 1-phosphate → GDP-alpha-D-mannose(2-) + hydrogenphosphate  (cytosol)
   Genes: HMPREF1123_RS15935 or HMPREF1123_RS15935
   Rhea 12908; KEGG R00883; MetaNetX MNXR101376

13. Phosphomannomutase, EC 5.4.2.8
   D-Mannose 1-phosphate ⇌ D-Mannose 6-phosphate  (cytosol)
   Genes: HMPREF1123_RS15940 or HMPREF1123_RS00090
   Rhea 11143; KEGG R01818; MetaNetX MNXR101729

14. D-Sorbitol Dehydrogenase (D-Fructose Producing), EC 1.1.1.14, 1.1.1.15
   Nicotinamide adenine dinucleotide + D-glucitol → D-Fructose + proton + Nicotinamide adenine dinucleotide - reduced  (cytosol)
   Genes: WP_003430706.1
   KEGG R00875; MetaNetX MNXR104283

15. Hexokinase (D-Fructose:ATP), EC 2.7.1.1, 2.7.1.4
   ATP + D-Fructose → ADP + D-Fructose 6-phosphate + proton  (cytosol)
   Genes: WP_003430311.1 or HMPREF1123_RS01240
   KEGG R00867; MetaNetX MNXR100614

16. xylose isomerase, EC 5.3.1.5
   D-glucose ⇌ D-Fructose  (cytosol)
   Genes: (WP_022618581.1 or HMPREF1123_RS18335) or (WP_021388288.1 or HMPREF1123_RS11910)
   MetaNetX MNXR93649

17. salicylaldehyde:NAD+ oxidoreductase
   Water + Nicotinamide adenine dinucleotide + Salicylaldehyde ⇌ 2 proton + Nicotinamide adenine dinucleotide - reduced + Salicylic acid, o-Hydroxybenzoic acid  (cytosol)
   Genes: WP_003428055.1 or HMPREF1123_RS17420

Genes: WP_003430000.1, WP_003425151.1, HMPREF1123_RS10770, HMPREF1123_RS03910, HMPREF1123_RS12550, WP_003432232.1, glpK, HMPREF1123_RS18730, HMPREF1123_RS18230, HMPREF1123_RS02095, WP_003430401.1, HMPREF1123_RS04535, WP_003425808.1, WP_021388233.1, WP_003430311.1, HMPREF1123_RS01240, WP_003430719.1, HMPREF1123_RS07395, KNZ77_RS13740, HMPREF1123_RS15935, HMPREF1123_RS08240, WP_003430987.1, HMPREF1123_RS15940, HMPREF1123_RS00090, WP_003430706.1, HMPREF1123_RS07815, WP_003428055.1, HMPREF1123_RS17420, HMPREF1123_RS18465, WP_003427250.1, WP_022618581.1, HMPREF1123_RS18335, WP_021388288.1, HMPREF1123_RS11910